A KEGG organism pathway
Organism: Pseudoalteromonas sp. MM1 (Prokaryotes > Bacteria > other Gammaproteobacteria > Pseudoalteromonas)
Projected from a reference pathway through KEGG orthologs, so not all of it need apply to this organism.

Reactions:
* 1,3,4,6-Tetrachloro-1,4-cyclohexadiene => 2,4,5-Trichloro-2,5-cyclohexadiene-1-ol. 1,3,4,6-Tetrachloro-1,4-cyclohexadiene + H2O <=> 2,4,5-Trichloro-2,5-cyclohexadiene-1-ol + Hydrochloric acid (R05369, EC 3.8.1.5). Catalysed by haloalkane dehalogenase: PspMM1_29750, dhaA (PspMM1_36860).
* 2,4,5-Trichloro-2,5-cyclohexadiene-1-ol => 2,5-Dichloro-2,5-cyclohexadiene-1,4-diol. 2,4,5-Trichloro-2,5-cyclohexadiene-1-ol + H2O <=> 2,5-Dichloro-2,5-cyclohexadiene-1,4-diol + Hydrochloric acid (R05370, EC 3.8.1.5). Catalysed by haloalkane dehalogenase: PspMM1_29750, dhaA.
* 2,5-Dichloro-carboxymethylenebut-2-en-4-olide => 2,5-Dichloro-4-oxohex-2-enedioate. 2,5-Dichloro-carboxymethylenebut-2-en-4-olide + H2O <=> 2,5-Dichloro-4-oxohex-2-enedioate (R06835, EC 3.1.1.45). Catalysed by carboxymethylenebutenolidase: PspMM1_09360.
* Chloroacetic acid => Glycolate. Chloroacetic acid + H2O <=> Glycolate + Hydrochloric acid (R05287, EC 3.8.1.2). Catalysed by 2-haloacid dehalogenase: chd1 (PspMM1_13150), PspMM1_38200.
* cis-2-Chloro-4-carboxymethylenebut-2-en-1,4-olide => 2-Chloromaleylacetate. cis-2-Chloro-4-carboxymethylenebut-2-en-1,4-olide + H2O <=> 2-Chloromaleylacetate (R05511, EC 3.1.1.45). Catalysed by carboxymethylenebutenolidase: PspMM1_09360.
* trans-4-Carboxymethylenebut-2-en-4-olide => 2-Maleylacetate. trans-4-Carboxymethylenebut-2-en-4-olide + H2O <=> 2-Maleylacetate (R06838, EC 3.1.1.45). Catalysed by carboxymethylenebutenolidase: PspMM1_09360.
* cis-4-Carboxymethylenebut-2-en-4-olide => 2-Maleylacetate. cis-4-Carboxymethylenebut-2-en-4-olide + H2O <=> 2-Maleylacetate (R03893, EC 3.1.1.45). Catalysed by carboxymethylenebutenolidase: PspMM1_09360.
* Protoanemonin => cis-Acetylacrylate. Protoanemonin + H2O <=> cis-Acetylacrylate (R05510, EC 3.1.1.45). Catalysed by carboxymethylenebutenolidase: PspMM1_09360.
* beta-1,2,3,4,5,6-Hexachlorocyclohexane => beta-2,3,4,5,6-Pentachlorocyclohexanol. beta-1,2,3,4,5,6-Hexachlorocyclohexane + H2O <=> beta-2,3,4,5,6-Pentachlorocyclohexanol + Hydrochloric acid (R07669, EC 3.8.1.5). Catalysed by haloalkane dehalogenase: PspMM1_29750, dhaA.
* beta-2,3,4,5,6-Pentachlorocyclohexanol => beta-2,3,5,6-Tetrachloro-1,4-cyclohexanediol. beta-2,3,4,5,6-Pentachlorocyclohexanol + H2O <=> beta-2,3,5,6-Tetrachloro-1,4-cyclohexanediol + Hydrochloric acid (R07670, EC 3.8.1.5). Catalysed by haloalkane dehalogenase: PspMM1_29750, dhaA.
* 2,3,5-Trichlorodienelactone => 2,3,5-Trichloromaleylacetate. 2,3,5-Trichlorodienelactone + H2O <=> 2,3,5-Trichloromaleylacetate (R09136, EC 3.1.1.45). Catalysed by carboxymethylenebutenolidase: PspMM1_09360.

Name of this pathway: Chlorocyclohexane and chlorobenzene degradation - Pseudoalteromonas sp. MM1
KEGG pathway psmm00361
Class: Metabolism > Xenobiotics biodegradation and metabolism
